Squalene and cholesterol synthesis in Streptococcus mutans ATCC 25175
Subsystem of AGORA2 Streptococcus mutans ATCC 25175, a genome-scale metabolic model of Streptococcus mutans ATCC 25175, version 2.01. It holds 6 reactions and 7 genes.

reaction | equation | compartment | EC | gene rule | PMID
HMGCOARxi: Hydroxymethylglutaryl CoA reductase (ir) | 2 proton + Hydroxymethylglutaryl-CoA + 2 Nicotinamide adenine dinucleotide - reduced -> Coenzyme A + (R)-mevalonate + 2 Nicotinamide adenine dinucleotide | cytosol | 1.1.1.88 | g.31498.CDS.66 | -
MEVK1c: Mevalonate Kinase (ATP) Cytosol | ATP + (R)-mevalonate -> (R)-5-phosphonatomevalonate(3-) + ADP + proton | cytosol | - | g.31498.CDS.409 or g.31498.CDS.1262 | -
PMEVKc: Phosphomevalonate Kinase, Cytosol | (R)-5-phosphonatomevalonate(3-) + ATP -> (R)-5-Diphosphomevalonate + ADP | cytosol | - | g.31498.CDS.705 | -
DPMVDc: Diphosphomevalonate Decarboxylase, Cytosol | (R)-5-Diphosphomevalonate + ATP -> ADP + Carbon dioxide + Isopentenyl diphosphate + hydrogenphosphate | cytosol | - | g.31498.CDS.589 | -
IPDDI: Isopentenyl-Diphosphate D-Isomerase | Isopentenyl diphosphate <-> Dimethylallyl diphosphate | cytosol | 5.3.3.2 | g.31498.CDS.883 | -
HMGCOAS: Hydroxymethylglutaryl CoA synthase | Coenzyme A + proton + Hydroxymethylglutaryl-CoA <-> Acetoacetyl-CoA + Acetyl-CoA + Water | cytosol | 2.3.3.10 | g.31498.CDS.191 | -

Genes: g.31498.CDS.589, g.31498.CDS.66, g.31498.CDS.191, g.31498.CDS.883, g.31498.CDS.409, g.31498.CDS.1262, g.31498.CDS.705